Glycine, serine, alanine, and threonine metabolism in Lachnospiraceae bacterium 9 1 43BFAA
Subsystem of AGORA2 Lachnospiraceae bacterium 9 1 43BFAA, a genome-scale metabolic model of Lachnospiraceae bacterium 9 1 43BFAA, version 2.01. It holds 13 reactions and 12 genes.
Reactions are grouped by the subsystem they have in other AGORA2 strains.

1. aspartate kinase, irreversible (ASPKi)
   L-aspartate + ATP => 4-Phospho-L-aspartate + ADP  (cytoplasm)
   Genes: HMPREF0987_RS08010 or HMPREF0987_RS00685

2. aspartate-semialdehyde dehydrogenase (ASAD), EC 1.2.1.11
   L-Aspartate 4-semialdehyde + NADP+ + phosphate <=> 4-Phospho-L-aspartate + H+ + NADPH  (cytoplasm)
   Genes: HMPREF0987_RS02485

3. Choline sulfate sulfohydrolase (CHOLSH), EC 3.1.6.6
   Choline sulfate + H2O => Choline + H+ + sulfate  (cytoplasm)
   Genes: HMPREF0987_RS10770

4. glycine-cleavage complex (GCCc), EC 1.8.1.4
   Dihydrolipolprotein + NAD+ => H+ + Lipoylprotein + NADH  (cytoplasm)
   Genes: HMPREF0987_RS12100

5. Glycine Hydroxymethyltransferase, Reversible (GHMT2r), EC 2.1.2.1
   L-serine + 5,6,7,8-Tetrahydrofolate <=> Glycine + H2O + 5,10-Methylenetetrahydrofolate  (cytoplasm)
   Genes: HMPREF0987_RS00775

6. glycine C-acetyltransferase (GLYAT), EC 2.3.1.29
   Acetyl-CoA + Glycine <=> L-2-amino-3-oxobutanoic acid + CoA  (cytoplasm)
   Genes: HMPREF0987_RS03540

7. Threonine Aldolase (THRAr), EC 4.1.2.5
   L-threonine <=> Acetaldehyde + Glycine  (cytoplasm)
   Genes: HMPREF0987_RS05880

8. glycerate dehydrogenase (GLYD), EC 1.1.1.29
   H+ + 3-hydroxypyruvate + NADH <=> D-glycerate + NAD+  (cytoplasm)
   Genes: HMPREF0987_RS10660

9. Glycerate dehydrogenase (NADP) (GLYDy), EC 1.1.1.79, 1.1.1.81
   H+ + 3-hydroxypyruvate + NADPH <=> D-glycerate + NADP+  (cytoplasm)
   Genes: HMPREF0987_RS10660

10. homoserine dehydrogenase (NADH) (HSDx), EC 1.1.1.3
   L-homoserine + NAD+ <=> L-Aspartate 4-semialdehyde + H+ + NADH  (cytoplasm)
   Genes: HMPREF0987_RS08015

11. homoserine dehydrogenase (NADPH) (HSDy), EC 1.1.1.3
   L-homoserine + NADP+ <=> L-Aspartate 4-semialdehyde + H+ + NADPH  (cytoplasm)
   Genes: HMPREF0987_RS08015

12. 3-Phospho-D-glycerateNAD+ 2-oxidoreductase (PGCDr), EC 1.1.1.95
   3-Phospho-D-glycerate + NAD+ <=> 3-phosphonatooxypyruvate(3-) + H+ + NADH  (cytoplasm)
   Genes: HMPREF0987_RS08895

13. L-threonine dehydrogenase (THRD), EC 1.1.1.103
   NAD+ + L-threonine => L-2-amino-3-oxobutanoic acid + H+ + NADH  (cytoplasm)
   Genes: HMPREF0987_RS03545

Genes: HMPREF0987_RS02485, HMPREF0987_RS08010, HMPREF0987_RS00685, HMPREF0987_RS10770, HMPREF0987_RS12100, HMPREF0987_RS00775, HMPREF0987_RS03540, HMPREF0987_RS10660, HMPREF0987_RS08015, HMPREF0987_RS08895, HMPREF0987_RS05880, HMPREF0987_RS03545